A KEGG organism pathway
Organism: Bradyrhizobium sp. C-145 (Prokaryotes > Bacteria > Alphaproteobacteria > Bradyrhizobium) (part 3 of 10)
Projected from a reference pathway through KEGG orthologs, so not all of it need apply to this organism.

[Reaction sequence 18]
2) 2-Dehydro-3-deoxy-D-arabino-heptonate 7-phosphate <=> 3-Dehydroquinate. 2-Dehydro-3-deoxy-D-arabino-heptonate 7-phosphate <=> 3-Dehydroquinate + Orthophosphate (R03083, EC 4.2.3.4). Catalysed by 3-dehydroquinate synthase: aroB (LRP30_43065).
3) 3-Dehydroquinate <=> 3-Dehydroshikimate. 3-Dehydroquinate <=> 3-Dehydroshikimate + H2O (R03084, EC 4.2.1.10). Catalysed by 3-dehydroquinate dehydratase II: aroQ (LRP30_18920), aroQ (LRP30_29835), aroQ (LRP30_40050).
4) 3-Dehydroshikimate <=> Shikimate. Shikimate + NADP+ <=> 3-Dehydroshikimate + NADPH + H+ (R02413, EC 1.1.1.25). Catalysed by shikimate dehydrogenase: LRP30_05685, aroE (LRP30_29865).
5) Shikimate <=> Shikimate 3-phosphate. ATP + Shikimate <=> ADP + Shikimate 3-phosphate (R02412, EC 2.7.1.71). Catalysed by shikimate kinase: LRP30_43070.
6) Shikimate 3-phosphate <=> 5-O-(1-Carboxyvinyl)-3-phosphoshikimate. Phosphoenolpyruvate + Shikimate 3-phosphate <=> Orthophosphate + 5-O-(1-Carboxyvinyl)-3-phosphoshikimate (R03460, EC 2.5.1.19). Catalysed by 3-phosphoshikimate 1-carboxyvinyltransferase: aroA (LRP30_44340).
7) 5-O-(1-Carboxyvinyl)-3-phosphoshikimate <=> Chorismate. 5-O-(1-Carboxyvinyl)-3-phosphoshikimate <=> Chorismate + Orthophosphate (R01714, EC 4.2.3.5). Catalysed by chorismate synthase: aroC (LRP30_11175).

[Reaction sequence 19]
1) D-Fructose 6-phosphate <=> D-Glucosamine 6-phosphate. L-Glutamine + D-Fructose 6-phosphate <=> L-Glutamate + D-Glucosamine 6-phosphate (R00768, EC 2.6.1.16). Catalysed by glutamine---fructose-6-phosphate transaminase (isomerizing): glmS (LRP30_06620), glmS (LRP30_20545), glmS (LRP30_33280).
2) D-Glucosamine 6-phosphate <=> alpha-D-Glucosamine 1-phosphate. alpha-D-Glucosamine 1-phosphate <=> D-Glucosamine 6-phosphate (R02060, EC 5.4.2.10). Catalysed by phosphoglucosamine mutase: glmM (LRP30_05705).
3) alpha-D-Glucosamine 1-phosphate <=> N-Acetyl-alpha-D-glucosamine 1-phosphate. Acetyl-CoA + alpha-D-Glucosamine 1-phosphate <=> CoA + N-Acetyl-alpha-D-glucosamine 1-phosphate (R05332, EC 2.3.1.157). Catalysed by bifunctional UDP-N-acetylglucosamine pyrophosphorylase / glucosamine-1-phosphate N-acetyltransferase: glmU (LRP30_20555).
4) N-Acetyl-alpha-D-glucosamine 1-phosphate <=> UDP-N-acetyl-alpha-D-glucosamine. UTP + N-Acetyl-alpha-D-glucosamine 1-phosphate <=> Diphosphate + UDP-N-acetyl-alpha-D-glucosamine (R00416, EC 2.7.7.23). Catalysed by bifunctional UDP-N-acetylglucosamine pyrophosphorylase / glucosamine-1-phosphate N-acetyltransferase: glmU; UDP-N-acetylglucosamine pyrophosphorylase: LRP30_31040.
5) UDP-N-acetyl-alpha-D-glucosamine <=> UDP-N-acetyl-3-(1-carboxyvinyl)-D-glucosamine. Phosphoenolpyruvate + UDP-N-acetyl-alpha-D-glucosamine <=> UDP-N-acetyl-3-(1-carboxyvinyl)-D-glucosamine + Orthophosphate (R00660, EC 2.5.1.7). Catalysed by UDP-N-acetylglucosamine 1-carboxyvinyltransferase: murA (LRP30_43950).
6) UDP-N-acetyl-3-(1-carboxyvinyl)-D-glucosamine <=> UDP-N-acetylmuramate. UDP-N-acetylmuramate + NAD+ <=> UDP-N-acetyl-3-(1-carboxyvinyl)-D-glucosamine + NADH + H+ (R03191, EC 1.3.1.98). Catalysed by UDP-N-acetylmuramate dehydrogenase: murB (LRP30_35140). Alternatively: UDP-N-acetylmuramate + NADP+ <=> UDP-N-acetyl-3-(1-carboxyvinyl)-D-glucosamine + NADPH + H+ (R03192, EC 1.3.1.98). Catalysed by UDP-N-acetylmuramate dehydrogenase: murB.

[Reaction sequence 20]
1) Chorismate <=> Anthranilate. Chorismate + Ammonia <=> Anthranilate + Pyruvate + H2O (R00985, EC 4.1.3.27). Catalysed by anthranilate synthase: LRP30_10380. Alternatively: Chorismate + L-Glutamine <=> Anthranilate + Pyruvate + L-Glutamate (R00986, EC 4.1.3.27). Catalysed by anthranilate synthase: LRP30_10380.
2) Anthranilate <=> N-(5-Phospho-D-ribosyl)anthranilate. N-(5-Phospho-D-ribosyl)anthranilate + Diphosphate <=> Anthranilate + 5-Phospho-alpha-D-ribose 1-diphosphate (R01073, EC 2.4.2.18). Catalysed by anthranilate phosphoribosyltransferase: trpD (LRP30_21615), trpD (LRP30_30570).
3) N-(5-Phospho-D-ribosyl)anthranilate <=> 1-(2-Carboxyphenylamino)-1-deoxy-D-ribulose 5-phosphate (R03509, EC 5.3.1.24). Catalysed by phosphoribosylanthranilate isomerase: LRP30_21815, LRP30_44310.
4) 1-(2-Carboxyphenylamino)-1-deoxy-D-ribulose 5-phosphate <=> Indoleglycerol phosphate. 1-(2-Carboxyphenylamino)-1-deoxy-D-ribulose 5-phosphate <=> Indoleglycerol phosphate + CO2 + H2O (R03508, EC 4.1.1.48). Catalysed by indole-3-glycerol phosphate synthase: trpC (LRP30_21620).
5) Indoleglycerol phosphate <=> L-Tryptophan. L-Serine + Indoleglycerol phosphate <=> L-Tryptophan + D-Glyceraldehyde 3-phosphate + H2O (R02722, EC 4.2.1.20). Catalysed by tryptophan synthase alpha chain: trpA (LRP30_44300); tryptophan synthase beta chain: trpB (LRP30_44305).

[Reaction sequence 21]
1) L-Glutamate <=> N-Acetyl-L-glutamate. Acetyl-CoA + L-Glutamate <=> CoA + N-Acetyl-L-glutamate (R00259, EC 2.3.1.1). Catalysed by glutamate N-acetyltransferase / amino-acid N-acetyltransferase: argJ (LRP30_43145).
2) N-Acetyl-L-glutamate <=> N-Acetyl-L-glutamate 5-phosphate. ATP + N-Acetyl-L-glutamate <=> ADP + N-Acetyl-L-glutamate 5-phosphate (R02649, EC 2.7.2.8). Catalysed by acetylglutamate kinase: argB (LRP30_02380).
3) N-Acetyl-L-glutamate 5-phosphate <=> N-Acetyl-L-glutamate 5-semialdehyde. N-Acetyl-L-glutamate 5-semialdehyde + Orthophosphate + NADP+ <=> N-Acetyl-L-glutamate 5-phosphate + NADPH + H+ (R03443, EC 1.2.1.38). Catalysed by N-acetyl-gamma-glutamyl-phosphate reductase: argC (LRP30_19175), argC (LRP30_19180).
4) N-Acetyl-L-glutamate 5-semialdehyde <=> N-Acetylornithine. N-Acetylornithine + 2-Oxoglutarate <=> N-Acetyl-L-glutamate 5-semialdehyde + L-Glutamate (R02283, EC 2.6.1.11). Catalysed by acetylornithine/N-succinyldiaminopimelate aminotransferase: LRP30_20455, LRP30_42060.
5) N-Acetylornithine <=> L-Ornithine. N-Acetylornithine + H2O <=> Acetate + L-Ornithine (R00669, EC 3.5.1.16). Catalysed by acetylornithine deacetylase: LRP30_18300, argE (LRP30_24475). Alternatively: N-Acetylornithine + L-Glutamate <=> L-Ornithine + N-Acetyl-L-glutamate (R02282, EC 2.3.1.35). Catalysed by glutamate N-acetyltransferase / amino-acid N-acetyltransferase: argJ.

[Reaction sequence 22]
1) Acetyl-CoA + Oxaloacetate <=> Citrate. Reaction R00351 (gltA, LRP30_43035, LRP30_43040), as in step 1 of reaction sequence 4.
2) Citrate <=> cis-Aconitate. Reaction R01325 (acnA), as in step 2 of reaction sequence 4.
3) cis-Aconitate <=> Isocitrate. Reaction R01900 (acnA), as in step 2 of reaction sequence 4.
4) Isocitrate <=> Glyoxylate. Isocitrate <=> Succinate + Glyoxylate (R00479, EC 4.1.3.1). Catalysed by isocitrate/methylisocitrate lyase: LRP30_10105.
5) Acetyl-CoA + Glyoxylate <=> (S)-Malate. (S)-Malate + CoA <=> Acetyl-CoA + H2O + Glyoxylate (R00472, EC 2.3.3.9). Catalysed by malate synthase: LRP30_38945.
6) (S)-Malate <=> Oxaloacetate. Reaction R00342 (mdh), as in step 10 of reaction sequence 4.

[Reaction sequence 23]
1) L-Aspartate <=> 4-Phospho-L-aspartate. Reaction R00480 (LRP30_43195), as in step 1 of reaction sequence 12.
2) 4-Phospho-L-aspartate <=> L-Aspartate 4-semialdehyde. Reaction R02291 (LRP30_00685, LRP30_20735), as in step 2 of reaction sequence 12.
3) L-Aspartate 4-semialdehyde <=> L-Homoserine. L-Homoserine + NAD+ <=> L-Aspartate 4-semialdehyde + NADH + H+ (R01773, EC 1.1.1.3). Catalysed by homoserine dehydrogenase: LRP30_19215. Alternatively: L-Homoserine + NADP+ <=> L-Aspartate 4-semialdehyde + NADPH + H+ (R01775, EC 1.1.1.3). Catalysed by homoserine dehydrogenase: LRP30_19215.
4) L-Homoserine <=> O-Phospho-L-homoserine. ATP + L-Homoserine <=> ADP + O-Phospho-L-homoserine (R01771, EC 2.7.1.39). Catalysed by homoserine kinase type II: LRP30_03600.
5) O-Phospho-L-homoserine <=> L-Threonine. O-Phospho-L-homoserine + H2O <=> L-Threonine + Orthophosphate (R01466, EC 4.2.3.1). Catalysed by threonine synthase: LRP30_08100, thrC (LRP30_15750), LRP30_21470, thrC (LRP30_40145).

[Reaction sequence 24]
1) D-Glucose 1-phosphate <=> ADP-glucose. ATP + D-Glucose 1-phosphate <=> Diphosphate + ADP-glucose (R00948, EC 2.7.7.27). Catalysed by glucose-1-phosphate adenylyltransferase: glgC (LRP30_34505).
2) ADP-glucose <=> Amylose. ADP-glucose + Amylose <=> ADP + Amylose (R02421, EC 2.4.1.21). Catalysed by starch synthase: glgA (LRP30_11775), glgA (LRP30_34510).
3) Amylose <=> Starch (R02110, EC 2.4.1.18). Catalysed by 1,4-alpha-glucan branching enzyme: glgB (LRP30_35955).
4) Starch <=> Maltodextrin. Starch + n H2O <=> (n+1) Maltodextrin (R11261, EC 3.2.1.68). Catalysed by isoamylase: glgX (LRP30_35960).
5) Maltodextrin <=> 1-alpha-D-[(1->4)-alpha-D-Glucosyl](n-1)-alpha-D-glucopyranoside (R01824, EC 5.4.99.15). Catalysed by (1->4)-alpha-D-glucan 1-alpha-D-glucosylmutase: treY (LRP30_35970).
6) 1-alpha-D-[(1->4)-alpha-D-Glucosyl](n-1)-alpha-D-glucopyranoside <=> alpha,alpha-Trehalose. 1-alpha-D-[(1->4)-alpha-D-Glucosyl](n-1)-alpha-D-glucopyranoside + H2O <=> alpha,alpha-Trehalose + Maltodextrin (R11256, EC 3.2.1.141). Catalysed by maltooligosyltrehalose trehalohydrolase: LRP30_30960, treZ (LRP30_35965).

[Reaction sequence 25]
1) UDP <=> dUDP. Reaction R02018 (LRP30_07115, LRP30_18820, LRP30_07120), as in step 7 of reaction sequence 15.
2) dUDP <=> dUTP. Reaction R02331 (ndk), as in step 8 of reaction sequence 15.
3) dUTP <=> dUMP. dUTP + H2O <=> dUMP + Diphosphate (R02100, EC 3.6.1.23). Catalysed by dUTP diphosphatase: dut (LRP30_44240).
4) dUMP <=> dTMP. dUMP + 5,10-Methylenetetrahydrofolate <=> Dihydrofolate + dTMP (R02101, EC 2.1.1.45). Catalysed by thymidylate synthase: LRP30_34750, LRP30_42950.
5) dTMP <=> dTDP. ATP + dTMP <=> ADP + dTDP (R02094, EC 2.7.4.9). Catalysed by dTMP kinase: tmk (LRP30_20145).
6) dTDP <=> dTTP. ATP + dTDP <=> ADP + dTTP (R02093, EC 2.7.4.6). Catalysed by nucleoside-diphosphate kinase: ndk.

[Reaction sequence 26 (genes listed for only part of it)]
1) AMP <=> IMP. Reaction R00181. No gene is listed for this step.
2) IMP <=> Inosine. IMP + H2O <=> Inosine + Orthophosphate (R01126, EC 3.1.3.5). Catalysed by 5'-nucleotidase: LRP30_11295, LRP30_40640; 5'/3'-nucleotidase: surE (LRP30_20970).
3) From the substrate of step 1: AMP <=> Adenosine. AMP + H2O <=> Adenosine + Orthophosphate (R00183, EC 3.1.3.5). Catalysed by 5'-nucleotidase: LRP30_11295, LRP30_40640; 5'/3'-nucleotidase: surE.
4) Adenosine <=> Inosine. Adenosine + H2O <=> Inosine + Ammonia (R01560, EC 3.5.4.4). Catalysed by purine-nucleoside/S-methyl-5'-thioadenosine phosphorylase / adenosine deaminase: pgeF (LRP30_05495).
5) Inosine <=> Hypoxanthine. Inosine + Orthophosphate <=> Hypoxanthine + alpha-D-Ribose 1-phosphate (R01863, EC 2.4.2.1). Catalysed by purine-nucleoside/S-methyl-5'-thioadenosine phosphorylase / adenosine deaminase: pgeF.
6) Hypoxanthine <=> Xanthine. Hypoxanthine + NAD+ + H2O <=> Xanthine + NADH + H+ (R01768, EC 1.17.1.4). Catalysed by xanthine dehydrogenase YagR molybdenum-binding subunit: LRP30_08410, LRP30_09865, LRP30_14030, LRP30_15970; xanthine dehydrogenase YagS FAD-binding subunit: LRP30_08405, LRP30_09860, LRP30_14035, LRP30_15965; xanthine dehydrogenase YagT iron-sulfur-binding subunit: LRP30_08400, LRP30_09855, LRP30_14040, LRP30_15960.
7) Xanthine <=> Urate. Xanthine + NAD+ + H2O <=> Urate + NADH + H+ (R02103, EC 1.17.1.4). Catalysed by xanthine dehydrogenase YagR molybdenum-binding subunit: LRP30_08410, LRP30_09865, LRP30_14030, LRP30_15970; xanthine dehydrogenase YagS FAD-binding subunit: LRP30_08405, LRP30_09860, LRP30_14035, LRP30_15965; xanthine dehydrogenase YagT iron-sulfur-binding subunit: LRP30_08400, LRP30_09855, LRP30_14040, LRP30_15960.

[Reaction sequence 27]
1) IMP <=> Xanthosine 5'-phosphate. IMP + NAD+ + H2O <=> Xanthosine 5'-phosphate + NADH + H+ (R01130, EC 1.1.1.205). Catalysed by IMP dehydrogenase: guaB (LRP30_17220).
2) Xanthosine 5'-phosphate <=> GMP. ATP + Xanthosine 5'-phosphate + Ammonia <=> AMP + Diphosphate + GMP (R01230, EC 6.3.5.2). Catalysed by GMP synthase (glutamine-hydrolysing): LRP30_00420, guaA (LRP30_17270). Alternatively: ATP + Xanthosine 5'-phosphate + L-Glutamine + H2O <=> AMP + Diphosphate + GMP + L-Glutamate (R01231, EC 6.3.5.2). Catalysed by GMP synthase (glutamine-hydrolysing): LRP30_00420, guaA.
3) GMP <=> GDP. ATP + GMP <=> ADP + GDP (R00332, EC 2.7.4.8). Catalysed by guanylate kinase: gmk (LRP30_17920).
4) GDP <=> GTP. ATP + GDP <=> ADP + GTP (R00330, EC 2.7.4.6). Catalysed by nucleoside-diphosphate kinase: ndk.

[Reaction sequence 28]
1) UMP <=> UDP. ATP + UMP <=> ADP + UDP (R00158, EC 2.7.4.22). Catalysed by uridylate kinase: pyrH (LRP30_21935).
2) UDP <=> UTP. ATP + UDP <=> ADP + UTP (R00156, EC 2.7.4.6). Catalysed by nucleoside-diphosphate kinase: ndk.
3) UTP <=> CTP. ATP + UTP + Ammonia <=> ADP + Orthophosphate + CTP (R00571, EC 6.3.4.2). Catalysed by CTP synthase: LRP30_21595. Alternatively: ATP + UTP + L-Glutamine + H2O <=> ADP + Orthophosphate + CTP + L-Glutamate (R00573, EC 6.3.4.2). Catalysed by CTP synthase: LRP30_21595.
4) CTP <=> CDP. ATP + CDP <=> ADP + CTP (R00570, EC 2.7.4.6). Catalysed by nucleoside-diphosphate kinase: ndk.

[Reaction sequence 29]
1) L-Valine <=> 3-Methyl-2-oxobutanoic acid. Reaction R01214 (LRP30_05450, LRP30_31400, LRP30_43260), as in step 5 of reaction sequence 7.
2) 3-Methyl-2-oxobutanoic acid <=> 2-Dehydropantoate. 5,10-Methylenetetrahydrofolate + 3-Methyl-2-oxobutanoic acid + H2O <=> Tetrahydrofolate + 2-Dehydropantoate (R01226, EC 2.1.2.11). Catalysed by 3-methyl-2-oxobutanoate hydroxymethyltransferase: panB (LRP30_05945), panB (LRP30_06580).
3) 2-Dehydropantoate <=> (R)-Pantoate. (R)-Pantoate + NADP+ <=> 2-Dehydropantoate + NADPH + H+ (R02472, EC 1.1.1.169). Catalysed by 2-dehydropantoate 2-reductase: panE (LRP30_00225), LRP30_13855, LRP30_29885, LRP30_40955, LRP30_42700, LRP30_42805.
4) New starting compound: L-Aspartate <=> beta-Alanine. L-Aspartate <=> beta-Alanine + CO2 (R00489, EC 4.1.1.11). Catalysed by aspartate 1-decarboxylase: LRP30_05980.
5) (R)-Pantoate + beta-Alanine <=> Pantothenate. ATP + (R)-Pantoate + beta-Alanine <=> AMP + Diphosphate + Pantothenate (R02473, EC 6.3.2.1). Catalysed by pantoate--beta-alanine ligase: panC (LRP30_05950), panC (LRP30_06585), panC (LRP30_23325).

[Reaction sequence 30]
1) Pantothenate <=> D-4'-Phosphopantothenate. ATP + Pantothenate <=> ADP + D-4'-Phosphopantothenate (R03018, EC 2.7.1.33). Catalysed by type I pantothenate kinase: coaA (LRP30_44780).
2) D-4'-Phosphopantothenate <=> (R)-4'-Phosphopantothenoyl-L-cysteine. CTP + D-4'-Phosphopantothenate + L-Cysteine <=> CMP + Diphosphate + (R)-4'-Phosphopantothenoyl-L-cysteine (R04231, EC 6.3.2.5). Catalysed by phosphopantothenoylcysteine decarboxylase / phosphopantothenate---cysteine ligase: coaBC (LRP30_44235).
3) (R)-4'-Phosphopantothenoyl-L-cysteine <=> Pantetheine 4'-phosphate. (R)-4'-Phosphopantothenoyl-L-cysteine <=> Pantetheine 4'-phosphate + CO2 (R03269, EC 4.1.1.36). Catalysed by phosphopantothenoylcysteine decarboxylase / phosphopantothenate---cysteine ligase: coaBC.
4) Pantetheine 4'-phosphate <=> Dephospho-CoA. ATP + Pantetheine 4'-phosphate <=> Diphosphate + Dephospho-CoA (R03035, EC 2.7.7.3). Catalysed by pantetheine-phosphate adenylyltransferase: coaD (LRP30_20760).
5) Dephospho-CoA <=> CoA. ATP + Dephospho-CoA <=> ADP + CoA (R00130, EC 2.7.1.24). Catalysed by dephospho-CoA kinase: coaE (LRP30_44865).

[Reaction sequence 31]
1) Pimeloyl-[acyl-carrier protein] <=> 8-Amino-7-oxononanoate. Pimeloyl-[acyl-carrier protein] + L-Alanine <=> 8-Amino-7-oxononanoate + Acyl-carrier protein + CO2 (R10124, EC 2.3.1.47). Catalysed by 8-amino-7-oxononanoate synthase: LRP30_05985, LRP30_06565, LRP30_30445.
2) New starting compound: Pimeloyl-CoA <=> 8-Amino-7-oxononanoate. Pimeloyl-CoA + L-Alanine <=> 8-Amino-7-oxononanoate + CoA + CO2 (R03210, EC 2.3.1.47). Catalysed by 8-amino-7-oxononanoate synthase: LRP30_05985, LRP30_06565, LRP30_30445.
3) 8-Amino-7-oxononanoate <=> 7,8-Diaminononanoate. S-Adenosyl-L-methionine + 8-Amino-7-oxononanoate <=> S-Adenosyl-4-methylthio-2-oxobutanoate + 7,8-Diaminononanoate (R03231, EC 2.6.1.62). Catalysed by adenosylmethionine---8-amino-7-oxononanoate aminotransferase: LRP30_05995, LRP30_06575.
4) 7,8-Diaminononanoate <=> Dethiobiotin. ATP + 7,8-Diaminononanoate + CO2 <=> ADP + Orthophosphate + Dethiobiotin (R03182, EC 6.3.3.3). Catalysed by dethiobiotin synthetase: bioD (LRP30_05990), bioD (LRP30_06570), LRP30_33670.
5) Dethiobiotin <=> Biotin. Dethiobiotin + Sulfur donor + 2 S-Adenosyl-L-methionine + 2 e- + 2 H+ <=> Biotin + 2 L-Methionine + 2 5'-Deoxyadenosine (R01078, EC 2.8.1.6). Catalysed by biotin synthase: bioB (LRP30_05975).

[Reaction sequence 32]
1) D-Galactonate <=> 2-Dehydro-3-deoxy-D-galactonate. D-Galactonate <=> 2-Dehydro-3-deoxy-D-galactonate + H2O (R03033, EC 4.2.1.6). Catalysed by galactonate dehydratase: LRP30_23815.
2) 2-Dehydro-3-deoxy-D-galactonate <=> 2-Dehydro-3-deoxy-6-phospho-D-galactonate. ATP + 2-Dehydro-3-deoxy-D-galactonate <=> ADP + 2-Dehydro-3-deoxy-6-phospho-D-galactonate (R03387, EC 2.7.1.58). Catalysed by 2-dehydro-3-deoxygalactonokinase: LRP30_07830.
3) 2-Dehydro-3-deoxy-6-phospho-D-galactonate <=> D-Glyceraldehyde 3-phosphate. 2-Dehydro-3-deoxy-6-phospho-D-galactonate <=> Pyruvate + D-Glyceraldehyde 3-phosphate (R01064, EC 4.1.2.21). Catalysed by 2-dehydro-3-deoxyphosphogalactonate aldolase: LRP30_07835.
4) D-Glyceraldehyde 3-phosphate <=> 3-Phospho-D-glyceroyl phosphate. Reaction R01061 (gap), as in step 3 of reaction sequence 3.
5) 3-Phospho-D-glyceroyl phosphate <=> 3-Phospho-D-glycerate. Reaction R01512 (LRP30_38705), as in step 2 of reaction sequence 3.

[Reaction sequence 33]
1) GTP <=> (8S)-3',8-Cyclo-7,8-dihydroguanosine 5'-triphosphate. GTP + S-Adenosyl-L-methionine + Reduced acceptor <=> (8S)-3',8-Cyclo-7,8-dihydroguanosine 5'-triphosphate + 5'-Deoxyadenosine + L-Methionine + Acceptor (R09394, EC 4.1.99.22). Catalysed by GTP 3',8-cyclase: moaA (LRP30_16240), moaA (LRP30_40970).
2) (8S)-3',8-Cyclo-7,8-dihydroguanosine 5'-triphosphate <=> Precursor Z. (8S)-3',8-Cyclo-7,8-dihydroguanosine 5'-triphosphate + H2O <=> Precursor Z + Diphosphate (R11372, EC 4.6.1.17). Catalysed by cyclic pyranopterin monophosphate synthase: moaC (LRP30_21625).
3) Precursor Z <=> Molybdopterin. Precursor Z + 2 Thiocarboxy-[sulfur-carrier protein] <=> Molybdopterin + 2 Sulfur-carrier protein (R09395, EC 2.8.1.12). Catalysed by molybdopterin synthase catalytic subunit: LRP30_05375.
4) Molybdopterin <=> Adenylated molybdopterin. ATP + Molybdopterin <=> Diphosphate + Adenylated molybdopterin (R09726, EC 2.7.7.75). Catalysed by molybdopterin adenylyltransferase: moaB (LRP30_10490).
5) Adenylated molybdopterin <=> Molybdoenzyme molybdenum cofactor. Adenylated molybdopterin + Molybdate <=> Molybdoenzyme molybdenum cofactor + AMP + H2O (R09735, EC 2.10.1.1). Catalysed by molybdopterin molybdotransferase: LRP30_08735, LRP30_08740, LRP30_08755, LRP30_21655.

[Reaction sequence 34]
1) D-Fructose 6-phosphate <=> D-Mannose 6-phosphate. D-Mannose 6-phosphate <=> D-Fructose 6-phosphate (R00772, EC 5.3.1.8). Catalysed by mannose-1-phosphate guanylyltransferase / mannose-6-phosphate isomerase: LRP30_27260.
2) D-Mannose 6-phosphate <=> D-Mannose 1-phosphate (R01818, EC 5.4.2.8). Catalysed by phosphomannomutase / phosphoglucomutase: LRP30_02245.
3) D-Mannose 1-phosphate <=> GDP-mannose. GTP + D-Mannose 1-phosphate <=> Diphosphate + GDP-mannose (R00885, EC 2.7.7.13). Catalysed by mannose-1-phosphate guanylyltransferase / mannose-6-phosphate isomerase: LRP30_27260.
4) GDP-mannose <=> GDP-4-dehydro-6-deoxy-D-mannose. GDP-mannose <=> GDP-4-dehydro-6-deoxy-D-mannose + H2O (R00888, EC 4.2.1.47). Catalysed by GDPmannose 4,6-dehydratase: gmd (LRP30_06615), gmd (LRP30_09400), gmd (LRP30_09630), gmd (LRP30_29175).
5) GDP-4-dehydro-6-deoxy-D-mannose <=> GDP-4-amino-4,6-dideoxy-alpha-D-mannose. GDP-4-amino-4,6-dideoxy-alpha-D-mannose + 2-Oxoglutarate <=> GDP-4-dehydro-6-deoxy-D-mannose + L-Glutamate (R10460, EC 2.6.1.102). Catalysed by perosamine synthetase: LRP30_06895.

[Reaction sequence 35]
1) IMP <=> N6-(1,2-Dicarboxyethyl)-AMP. GTP + IMP + L-Aspartate <=> GDP + Orthophosphate + N6-(1,2-Dicarboxyethyl)-AMP (R01135, EC 6.3.4.4). Catalysed by adenylosuccinate synthase: LRP30_37945.
2) N6-(1,2-Dicarboxyethyl)-AMP <=> AMP. N6-(1,2-Dicarboxyethyl)-AMP <=> Fumarate + AMP (R01083, EC 4.3.2.2). Catalysed by adenylosuccinate lyase: purB.
3) AMP <=> ADP. ATP + AMP <=> 2 ADP (R00127, EC 2.7.4.3). Catalysed by adenylate kinase: LRP30_24260.
4) ADP <=> ATP. ATP + NDP <=> ADP + Nucleoside triphosphate (R00331, EC 2.7.4.6). Catalysed by nucleoside-diphosphate kinase: ndk.

[Reaction sequence 36]
1) Sulfate <=> Adenylyl sulfate. ATP + Sulfate <=> Diphosphate + Adenylyl sulfate (R00529, EC 2.7.7.4). Catalysed by bifunctional enzyme CysN/CysC: cysN (LRP30_00280), cysC (LRP30_38940); sulfate adenylyltransferase subunit 2: cysD (LRP30_00285), cysD (LRP30_30355), LRP30_38935.
2) Adenylyl sulfate <=> 3'-Phosphoadenylyl sulfate. ATP + Adenylyl sulfate <=> ADP + 3'-Phosphoadenylyl sulfate (R00509, EC 2.7.1.25). Catalysed by bifunctional enzyme CysN/CysC: cysN, cysC.
3) 3'-Phosphoadenylyl sulfate <=> Sulfite. Thioredoxin + 3'-Phosphoadenylyl sulfate <=> Thioredoxin disulfide + Sulfite + Adenosine 3',5'-bisphosphate (R02021, EC 1.8.4.8). Catalysed by phosphoadenosine phosphosulfate reductase: LRP30_38910.
4) Sulfite <=> Hydrogen sulfide. Hydrogen sulfide + 3 NADP+ + 3 H2O <=> Sulfite + 3 NADPH + 3 H+ (R00858, EC 1.8.1.2). Catalysed by sulfite reductase (NADPH) flavoprotein alpha-component: LRP30_20425; sulfite reductase (NADPH) hemoprotein beta-component: LRP30_38920.

[Reaction sequence 37]
1) Glycine + Lipoylprotein <=> [Protein]-S8-aminomethyldihydrolipoyllysine + CO2 (R03425, EC 1.4.4.2). Catalysed by glycine cleavage system P protein (glycine dehydrogenase): gcvP (LRP30_26500).
2) [Protein]-S8-aminomethyldihydrolipoyllysine + Tetrahydrofolate <=> Dihydrolipoylprotein + 5,10-Methylenetetrahydrofolate + Ammonia (R04125, EC 2.1.2.10). Catalysed by glycine cleavage system T protein (aminomethyltransferase): gcvT (LRP30_26490).
3) Dihydrolipoylprotein <=> Lipoylprotein. Dihydrolipoylprotein + NAD+ <=> Lipoylprotein + NADH + H+ (R03815, EC 1.8.1.4). Catalysed by dihydrolipoyl dehydrogenase: lpdA.
4) From the substrate of step 2: Glycine + Tetrahydrofolate <=> Ammonia + 5,10-Methylenetetrahydrofolate. Glycine + Tetrahydrofolate + NAD+ <=> 5,10-Methylenetetrahydrofolate + Ammonia + CO2 + NADH + H+ (R01221, EC 1.4.1.27). Catalysed by glycine cleavage system P protein (glycine dehydrogenase): gcvP; dihydrolipoyl dehydrogenase: lpdA; glycine cleavage system T protein (aminomethyltransferase): gcvT; glycine cleavage system H protein: gcvH (LRP30_26495).

[Reaction sequence 38]
1) Nitrate <=> Nitrite. Nitrite + Acceptor + H2O <=> Nitrate + Reduced acceptor (R00798, EC 1.7.99.-). Catalysed by assimilatory nitrate reductase catalytic subunit: LRP30_11960; nitrate reductase (cytochrome): napA (LRP30_37870); nitrate reductase (cytochrome), electron transfer subunit: LRP30_37875.
2) Nitrite <=> Ammonia. Ammonia + 2 H2O + 6 Oxidized ferredoxin <=> Nitrite + 6 Reduced ferredoxin + 6 H+ (R00790, EC 1.7.7.1). Catalysed by ferredoxin-nitrite reductase: LRP30_20430. Alternatively: Ammonia + 3 NAD+ + 2 H2O <=> Nitrite + 3 NADH + 3 H+ (R00787, EC 1.7.1.4). Catalysed by nitrite reductase [NAD(P)H] large subunit: LRP30_11955. Alternatively: Ammonia + 3 NADP+ + 2 H2O <=> Nitrite + 3 NADPH + 3 H+ (R00789, EC 1.7.1.4). Catalysed by nitrite reductase [NAD(P)H] large subunit: LRP30_11955.

[Reaction sequence 39]
1) 3-Methyl-2-oxobutanoic acid + Acetyl-CoA <=> alpha-Isopropylmalate. alpha-Isopropylmalate + CoA <=> Acetyl-CoA + 3-Methyl-2-oxobutanoic acid + H2O (R01213, EC 2.3.3.13). Catalysed by 2-isopropylmalate synthase: cimA (LRP30_16385), LRP30_34425.
2) alpha-Isopropylmalate => (2R,3S)-3-Isopropylmalate. alpha-Isopropylmalate <=> 2-Isopropylmaleate + H2O (R03968, EC 4.2.1.33). Catalysed by 3-isopropylmalate/(R)-2-methylmalate dehydratase large subunit: leuC (LRP30_00755), leuC (LRP30_18050), LRP30_32195, LRP30_32395, LRP30_32595; 3-isopropylmalate/(R)-2-methylmalate dehydratase small subunit: leuD (LRP30_00720), leuD (LRP30_18055), LRP30_32385, LRP30_32590. Then: (2R,3S)-3-Isopropylmalate <=> 2-Isopropylmaleate + H2O (R04001, EC 4.2.1.33). Catalysed by 3-isopropylmalate/(R)-2-methylmalate dehydratase large subunit: leuC, LRP30_32195, LRP30_32395, LRP30_32595; 3-isopropylmalate/(R)-2-methylmalate dehydratase small subunit: leuD, LRP30_32385, LRP30_32590.
3) (2R,3S)-3-Isopropylmalate <=> 4-Methyl-2-oxopentanoate. (2R,3S)-3-Isopropylmalate + NAD+ <=> (2S)-2-Isopropyl-3-oxosuccinate + NADH + H+ (R04426, EC 1.1.1.85). Catalysed by 3-isopropylmalate dehydrogenase: leuB (LRP30_00670), LRP30_11820, LRP30_15385. Then: 4-Methyl-2-oxopentanoate + CO2 <=> (2S)-2-Isopropyl-3-oxosuccinate (R01652). Non-enzymatic.

[Reaction sequence 40 (genes listed for only part of it)]
1) Acetyl-CoA <=> Malonyl-CoA. ATP + Acetyl-CoA + HCO3- <=> ADP + Orthophosphate + Malonyl-CoA (R00742, EC 6.4.1.2). Catalysed by acetyl-CoA carboxylase, biotin carboxylase subunit: accC (LRP30_18910); acetyl-CoA carboxylase carboxyl transferase subunit alpha: LRP30_43085; acetyl-CoA carboxylase carboxyl transferase subunit beta: accD (LRP30_44295); acetyl-CoA carboxylase biotin carboxyl carrier protein: accB (LRP30_18915); acetyl-CoA/propionyl-CoA/long-chain acyl-CoA carboxylase, biotin carboxylase, biotin carboxyl carrier protein: LRP30_30555.
2) Malonyl-CoA <=> Malonyl-[acyl-carrier protein]. Malonyl-CoA + Acyl-carrier protein <=> CoA + Malonyl-[acyl-carrier protein] (R01626, EC 2.3.1.39). Catalysed by [acyl-carrier-protein] S-malonyltransferase: fabD (LRP30_17890).
3) From the substrate of step 1: Acetyl-CoA <=> Acetyl-[acyl-carrier protein]. Reaction R01624. No gene is listed for this step.
4) Acetyl-[acyl-carrier protein] + Malonyl-[acyl-carrier protein] <=> Acetoacetyl-[acp]. Reaction R04355 (fabB, fabF, LRP30_16470, LRP30_16475), as in step 1 of reaction sequence 1.
- Alternative to steps 3-4: Acetyl-CoA + Malonyl-[acyl-carrier protein] <=> Acetoacetyl-[acp]. Acetyl-CoA + Malonyl-[acyl-carrier protein] <=> Acetoacetyl-[acp] + CoA + CO2 (R10707, EC 2.3.1.180). Catalysed by 3-oxoacyl-[acyl-carrier-protein] synthase III: LRP30_22665.

[Reaction sequence 41]
1) D-Glucose 1-phosphate <=> dTDP-glucose. dTTP + D-Glucose 1-phosphate <=> Diphosphate + dTDP-glucose (R02328, EC 2.7.7.24). Catalysed by glucose-1-phosphate thymidylyltransferase: rfbA (LRP30_15630), rfbA (LRP30_29335).
2) dTDP-glucose <=> dTDP-4-oxo-6-deoxy-D-glucose. dTDP-glucose <=> dTDP-4-oxo-6-deoxy-D-glucose + H2O (R06513, EC 4.2.1.46). Catalysed by dTDP-glucose 4,6-dehydratase: rfbB (LRP30_15625), rfbB (LRP30_29345), LRP30_31020.
3) dTDP-4-oxo-6-deoxy-D-glucose <=> dTDP-4-dehydro-beta-L-rhamnose (R06514, EC 5.1.3.13). Catalysed by dTDP-4-dehydrorhamnose 3,5-epimerase: rfbC (LRP30_15635), rfbC (LRP30_29305), rfbC (LRP30_29350).
4) dTDP-4-dehydro-beta-L-rhamnose <=> dTDP-L-rhamnose. dTDP-L-rhamnose + NADP+ <=> dTDP-4-dehydro-beta-L-rhamnose + NADPH + H+ (R02777, EC 1.1.1.133). Catalysed by dTDP-4-dehydrorhamnose reductase: rfbD (LRP30_15640), rfbD (LRP30_29340).

[Reaction sequence 42]
1) Octanoyl-[acp] <=> [Lipoyl-carrier protein E2]-N6-octanoyl-L-lysine. Octanoyl-[acp] + Lipoyl-carrier protein E2 <=> [Lipoyl-carrier protein E2]-N6-octanoyl-L-lysine + Acyl-carrier protein (R12427, EC 2.3.1.181). Catalysed by lipoyl(octanoyl) transferase: lipB (LRP30_23735).
2) [Lipoyl-carrier protein E2]-N6-octanoyl-L-lysine <=> Enzyme N6-(dihydrolipoyl)lysine. [Lipoyl-carrier protein E2]-N6-octanoyl-L-lysine + [Fe-S] cluster scaffold protein carrying a [4Fe-4S]2+ cluster + 2 S-Adenosyl-L-methionine + 2 Reduced [2Fe-2S] ferredoxin + 8 H+ <=> Enzyme N6-(dihydrolipoyl)lysine + [Fe-S] cluster scaffold protein + 2 Hydrogen sulfide + 4 Fe2+ + 2 L-Methionine + 2 5'-Deoxyadenosine + 2 Oxidized [2Fe-2S] ferredoxin (R12423, EC 2.8.1.8). Catalysed by lipoyl synthase: lipA (LRP30_19955).
3) From the substrate of step 1: Octanoyl-[acp] <=> [Glycine cleavage system H]-N6-octanoyl-L-lysine. Octanoyl-[acp] + Glycine cleavage system H <=> [Glycine cleavage system H]-N6-octanoyl-L-lysine + Acyl-carrier protein (R12428, EC 2.3.1.181). Catalysed by lipoyl(octanoyl) transferase: lipB.
4) [Glycine cleavage system H]-N6-octanoyl-L-lysine <=> Dihydrolipoylprotein. [Glycine cleavage system H]-N6-octanoyl-L-lysine + [Fe-S] cluster scaffold protein carrying a [4Fe-4S]2+ cluster + 2 S-Adenosyl-L-methionine + 2 Reduced [2Fe-2S] ferredoxin + 8 H+ <=> Dihydrolipoylprotein + [Fe-S] cluster scaffold protein + 2 Hydrogen sulfide + 4 Fe2+ + 2 L-Methionine + 2 5'-Deoxyadenosine + 2 Oxidized [2Fe-2S] ferredoxin (R12424, EC 2.8.1.8). Catalysed by lipoyl synthase: lipA.

[Reaction sequence 43]
1) GMP <=> Guanosine. GMP + H2O <=> Guanosine + Orthophosphate (R01227, EC 3.1.3.5). Catalysed by 5'-nucleotidase: LRP30_11295, LRP30_40640; 5'/3'-nucleotidase: surE.
2) Guanosine <=> Guanine. Guanosine + Orthophosphate <=> Guanine + alpha-D-Ribose 1-phosphate (R02147, EC 2.4.2.1). Catalysed by purine-nucleoside/S-methyl-5'-thioadenosine phosphorylase / adenosine deaminase: pgeF.
3) Guanine <=> Xanthine. Guanine + H2O <=> Xanthine + Ammonia (R01676, EC 3.5.4.3). Catalysed by guanine deaminase: guaD (LRP30_16765).
4) Xanthine <=> Urate. Reaction R02103 (LRP30_08410, LRP30_09865, LRP30_14030, LRP30_15970, LRP30_08405, LRP30_09860, LRP30_14035, LRP30_15965, LRP30_08400, LRP30_09855, LRP30_14040, LRP30_15960), as in step 7 of reaction sequence 26.

[Reaction sequence 44]
1) 3-Phospho-D-glycerate <=> 3-Phosphonooxypyruvate. 3-Phospho-D-glycerate + NAD+ <=> 3-Phosphonooxypyruvate + NADH + H+ (R01513, EC 1.1.1.95). Catalysed by D-3-phosphoglycerate dehydrogenase / 2-oxoglutarate reductase: serA (LRP30_02600), serA (LRP30_05740), LRP30_12455, LRP30_14010, LRP30_15180, LRP30_20360, LRP30_34890, LRP30_37990.
2) 3-Phosphonooxypyruvate <=> O-Phospho-L-serine. O-Phospho-L-serine + 2-Oxoglutarate <=> 3-Phosphonooxypyruvate + L-Glutamate (R04173, EC 2.6.1.52). Catalysed by phosphoserine aminotransferase: LRP30_05735.
3) O-Phospho-L-serine <=> L-Serine. O-Phospho-L-serine + H2O <=> L-Serine + Orthophosphate (R00582, EC 3.1.3.3). Catalysed by phosphoserine phosphatase: serB (LRP30_34715).

[Reaction sequence 45]
1) L-Glutamate <=> L-Glutamyl 5-phosphate. ATP + L-Glutamate <=> ADP + L-Glutamyl 5-phosphate (R00239, EC 2.7.2.11). Catalysed by glutamate 5-kinase: proB (LRP30_01065).

The pathway described above: Metabolic pathways - Bradyrhizobium sp. C-145
KEGG pathway braz01100
